AGORA2 Bifidobacterium adolescentis ATCC 15703: Nucleotide salvage pathway
Organism: Bifidobacterium adolescentis ATCC 15703
4 reactions and 3 genes.

1. Adenine Phosphoribosyltransferase, EC 2.4.2.7, 2.4.2.8
   Adenine + 5-Phospho-alpha-D-ribose 1-diphosphate => AMP + Diphosphate  (cytosol)
   Genes: 367928.17.peg.865

2. Guanine Phosphoribosyltransferase, EC 2.4.2.22, 2.4.2.7, 2.4.2.8
   Guanine + 5-Phospho-alpha-D-ribose 1-diphosphate => GMP + Diphosphate  (cytosol)
   Genes: 367928.17.peg.435

3. Hypoxanthine Phosphoribosyltransferase (Hypoxanthine), EC 2.4.2.8
   Hypoxanthine + 5-Phospho-alpha-D-ribose 1-diphosphate => IMP + Diphosphate  (cytosol)
   Genes: 367928.17.peg.435

4. uracil phosphoribosyltransferase, EC 2.4.2.9
   5-Phospho-alpha-D-ribose 1-diphosphate + uracil => Diphosphate + UMP  (cytosol)
   Genes: 367928.17.peg.137

Genes: 367928.17.peg.865, 367928.17.peg.435, 367928.17.peg.137